One subsystem of AGORA2 Escherichia coli DEC11A, a genome-scale metabolic model of Escherichia coli DEC11A, version 2.01: 8 reactions and 11 genes.

1. 2-Dehydro-3-deoxy-L-arabinonate hydro-lyase, EC 4.2.1.43
   2-Dehydro-3-deoxy-L-pentonate => 2,5-Dioxopentanoate + H2O  (cytosol)
   Genes: BE91_RS13085 or WP_000048190.1
   MetaNetX MNXR7131

2. L-ascorbate 6-phosphate lactonase, EC 3.1.1.-
   L-ascorbate-6-phosphate + H2O => 3-keto-L-gulonate-6-phosphate + H+  (cytosol)
   Genes: BE91_RS01745
   MetaNetX MNXR68413

3. galactarate dehydratase, EC 4.2.1.42
   D-Galactarate => 5-Dehydro-4-deoxy-D-glucarate + H2O  (cytosol)
   Genes: BE91_RS07030 or (BE91_RS03835 or WP_001226588.1)
   MetaNetX MNXR2498

4. 5-dehydro-4-deoxyglucarate aldolase, EC 4.1.2.20
   5-Dehydro-4-deoxy-D-glucarate => 2-Hydroxy-3-oxopropanoate + Pyruvate  (cytosol)
   Genes: BE91_RS07040
   MetaNetX MNXR2674

5. 2-dehydro-3-deoxyglucarate aldolase (EC 4.1.2.20)
   2-Hydroxy-3-oxopropanoate + Pyruvate <=> 2-Dehydro-3-deoxy-D-glucarate  (cytosol)
   Genes: BE91_RS07040
   MetaNetX MNXR6097

6. glucarate dehydratase, EC 4.2.1.40
   D-glucarate(2-) => 5-Dehydro-4-deoxy-D-glucarate + H2O  (cytosol)
   Genes: WP_000098237.1 or BE91_RS09350 or WP_000211758.1
   MetaNetX MNXR2675

7. D-glucarate hydro-lyase, EC 4.2.1.40
   D-glucarate(2-) => 2-Dehydro-3-deoxy-D-glucarate + H2O  (cytosol)
   Genes: BE91_RS09350 or WP_000211758.1 or WP_000098237.1
   MetaNetX MNXR17798

8. L-Gulono-1,4-lactone lactonohydrolase
   L-gulono-1,4-lactone + H2O <=> L-gulonate + H+  (cytosol)
   Genes: WP_000635545.1

Subsystem: Ascorbate and aldarate metabolism